Generated by homology with MetaCyc database (JunGeng/Microbiota-D3): glycogen degradation I
Organism: Collinsella aerofaciens ATCC 25986
4 reactions and 5 genes.

- ATP + D-Glucose => ADP + D-glucose-6-phosphate + H+ in the system. glucokinase;alpha-D-glucopyranose 6-kinase;ATP:D-glucose 6-phosphotransferase;hexokinase (EC 2.7.1.1, 2.7.1.2), encoded by GXM19_RS00285 [WP_006236155.1] or GXM19_RS06710 [WP_040359777.1]. Rhea 17825; KEGG R01786, R00299.
- alpha-D-glucopyranose 1-phosphate <=> D-glucose-6-phosphate in the system. phosphoglucomutase;alpha-phosphoglucomutase (EC 5.4.2.2), encoded by GXM19_RS07665 [WP_006235592.1]. Rhea 23539; KEGG R00959.
- maltotetraose + phosphate => alpha-D-glucopyranose 1-phosphate + maltotriose in the system. maltodextrin phosphorylase (EC 2.4.1.1), encoded by glgP [WP_040359753.1]. Rhea 29691.
- D-Glucose + maltotetraose <=> Maltose + maltotriose in the system. amylomaltase;maltotriose alpha-1,4-glucanotransferase;maltotriose 4-alpha-glucanotransferase;maltotriose alpha-1,4-D-glucanotransferase (EC 2.4.1.25), encoded by GXM19_RS02565 [WP_006233924.1].